One subsystem of blankName (saracardoso/Metabolic_Models), a genome-scale metabolic model of Homo sapiens: 61 reactions and 39 genes.

1. MAR01305, EC 1.14.99.1
   arachidonate + 2 O2 → prostaglandin G2  (endoplasmic reticulum)
   Genes: PTGS2 or PTGS1
   Evidence: PMID 4521806, 4776443 Closed in the default model.

2. MAR01307, EC 1.14.99.1
   2 H+ + prostaglandin G2 → H2O + prostaglandin H2  (endoplasmic reticulum)
   Genes: PTGS2 or PTGS1
   Evidence: PMID 4514999 Closed in the default model.

3. MAR01308, EC 5.3.99.4
   prostaglandin H2 → prostaglandin I2  (endoplasmic reticulum)
   Genes: PTGIS
   Evidence: PMID 15115769 Closed in the default model.

4. MAR01313, EC 5.3.99.5
   prostaglandin H2 → thromboxane A2  (endoplasmic reticulum)
   Genes: TBXAS1
   Evidence: PMID 7925341, 11465543 Closed in the default model.

5. MAR01315
   H2O + thromboxane A2 → thromboxane B2  (endoplasmic reticulum) Closed in the default model.

6. MAR01310
   6-oxo-prostaglandin F1alpha → H2O + prostaglandin I2  (endoplasmic reticulum)
   Evidence: PMID 10534257 Closed in the default model.

7. NAD Dependent 11-Hydroxythromboxane B2 Dehydrogenase
   11-dehydro-thromboxane B2 + H+ + NADH ⇌ NAD+ + thromboxane B2  (cytosol)

8. MAR01319
   6-oxo-prostaglandin E1 + H+ + NADH ⇌ 6-oxo-prostaglandin F1alpha + NAD+  (cytosol)

9. MAR01318
   6-oxo-prostaglandin F1alpha → H2O + prostaglandin I2  (cytosol) Closed in the default model.

10. MAR01320
   6-oxo-prostaglandin F1alpha + 2 H+ + 2 NADH ⇌ H2O + 2 NAD+ + prostaglandin F1alpha  (cytosol)

11. MAR01321, EC 4.2.1.-
   H2O + prostaglandin A2 → prostaglandin E2  (cytosol)
   Genes: RPP14 or SCARF2
   Evidence: PMID 10200320, 234423 Closed in the default model.

12. MAR01324
   H2O + prostaglandin B2 ⇌ prostaglandin E2  (cytosol)
   Evidence: PMID 11447235

13. MAR01341, EC 3.1.-.-
   H2O + prostaglandin-PGE2-glyceryl ester ⇌ glycerol + H+ + prostaglandin E2  (cytosol)
   Evidence: PMID 11447235

14. MAR01342, EC 3.1.-.-
   H2O + prostaglandin-PGE2-1-glyceryl ester ⇌ glycerol + H+ + prostaglandin E2  (cytosol)
   Evidence: PMID 11447235

15. MAR01343, EC 3.1.-.-
   H2O + prostaglandin-PGE2-3-glyceryl ester ⇌ glycerol + H+ + prostaglandin E2  (cytosol)
   Evidence: PMID 11447235

16. MAR01347, EC 3.5.1.99
   2-arachidonoylglycerol + H2O ⇌ arachidonate + glycerol + H+  (cytosol)
   Genes: FAAH
   Evidence: PMID 12023533, 11585048

17. MAR01346, EC 3.5.1.99
   arachidonate + ethanolamine → anandamide + H2O  (cytosol)
   Genes: FAAH
   Evidence: PMID 11585048, 12023533, 12060782, 11585048

18. MAR01364
   arachidonate + O2- → 12-peroxy-(5Z,8Z,10E,14Z)-eicosatetraenoate + H+  (cytosol)
   Evidence: PMID 2123555 Closed in the default model.

19. MAR01365
   12-peroxy-(5Z,8Z,10E,14Z)-eicosatetraenoate + ascorbate + O2 → 11,15-cyclo-12,14-cycloperoxy-8-hydroperoxy-(5Z,9E)-eicosadienoate + monodehydroascorbate  (cytosol)
   Evidence: PMID 2123555

20. MAR01366
   11,15-cyclo-12,14-cycloperoxy-8-hydroperoxy-(5Z,9E)-eicosadienoate + 4 H+ ⇌ 11,15-cyclo-8,12,14-trihydroxy-(5Z,9E)-eicosadienoic acid + H2O  (cytosol)
   Evidence: PMID 2123555

21. MAR01322, EC 5.3.-.-
   prostaglandin A2 → prostaglandin C2  (cytosol)
   Evidence: PMID 234423 Closed in the default model.

22. MAR01323, EC 5.3.3.9
   prostaglandin B2 → prostaglandin C2  (cytosol)
   Evidence: PMID 234423 Closed in the default model.

23. MAR01328
   15-keto-prostaglandin F2alpha + H+ + NADH ⇌ NAD+ + prostaglandin F2alpha  (cytosol)

24. MAR01325, EC 1.1.1.188
   NAD+ + prostaglandin F2alpha → H+ + NADH + prostaglandin H2  (cytosol)
   Genes: AKR1C3

25. MAR01312, EC 5.3.99.3
   prostaglandin H2 → prostaglandin E2  (cytosol)
   Genes: PTGES3 or PTGES2 or PTGES
   Evidence: PMID 10922363 Closed in the default model.

26. MAR01330, EC 5.3.99.2
   prostaglandin H2 → prostaglandin D2  (cytosol)
   Genes: PTGDS or HPGDS Closed in the default model.

27. MAR01329, EC 1.1.1.188
   H+ + NADPH + prostaglandin D2 ⇌ NADP+ + prostaglandin F2alpha  (cytosol)
   Genes: AKR1C3

28. MAR01326, EC 1.1.1.188
   NADP+ + prostaglandin F2alpha → H+ + NADPH + prostaglandin H2  (cytosol)
   Genes: AKR1C3
   Evidence: PMID 12543809, 7948008

29. MAR01339, EC 5.3.99.5
   12(S)-HHT + H+ + malonic-dialdehyde ⇌ prostaglandin H2  (cytosol)
   Genes: TBXAS1
   Evidence: PMID 6812567, 6440597, 11097184, 6440597

30. MAR01327, EC 1.1.1.184, 1.1.1.189
   NADP+ + prostaglandin F2alpha → H+ + NADPH + prostaglandin E2  (cytosol)
   Genes: DHRS4 or CBR1 or CBR3 or AKR1C3 Closed in the default model.

31. MAR01336
   15-dehydro-prostaglandin D2 + H+ + NADPH ⇌ NADP+ + prostaglandin D2  (cytosol)

32. MAR01338
   15-deoxy-delta-12,14-PGD2 + H2O ⇌ prostaglandin D2  (cytosol)

33. MAR01383
   9-deoxy-delta12-PGD2 + H2O ⇌ 2 H+ + prostaglandin D2  (cytosol)
   Evidence: PMID 9755286

34. MAR01333
   H2O + prostaglandin J2 ⇌ prostaglandin D2  (endoplasmic reticulum)
   Evidence: PMID 9755286, 10200320, 10200320, 11786541, 8521498, 8521498, 11786541

35. MAR01334
   15-deoxy-PGD2 + H2O → prostaglandin D2  (cytosol)
   Evidence: PMID 8521498, 11786541 Closed in the default model.

36. MAR01335
   delta-12-prostaglandin J2 + H2O → prostaglandin D2  (endoplasmic reticulum)
   Evidence: PMID 9755286 Closed in the default model.

37. MAR01337
   13,14-dihydro-15-keto-PGD2 ⇌ 15-dehydro-prostaglandin D2 + 2 H+  (cytosol)

38. MAR01344, EC 1.1.1.141
   15-oxo-prostaglandin E2-glyceryl ester + H+ + NADPH ⇌ NADP+ + prostaglandin-PGE2-glyceryl ester  (cytosol)
   Genes: HPGD

39. MAR01345
   H2O + prostaglandin-PGB2-glyceryl ester ⇌ prostaglandin-PGE2-glyceryl ester  (cytosol)
   Evidence: PMID 11447235

40. MAR01350, EC 1.14.99.1
   2-arachidonoylglycerol + O2 → 12-hydroperoxyeicosatetraenoate-glyceryl-ester  (cytosol)
   Genes: PTGS2 or PTGS1
   Evidence: PMID 12244105

41. MAR01370, EC 2.5.1.18
   GSH + prostaglandin A2 ⇌ S-(PGA2)-glutathione  (cytosol)
   Genes: MGST1 or GSTO2 or GSTP1 or MGST2 or GSTT2 or GSTZ1 or GSTT2B or GSTM1 or GSTM5 or GSTM3 or MGST3 or PTGES or GSTO1 or HPGDS or GSTM4 or GSTA4 or GSTA3 or GSTA5 or GSTK1 or GSTM2 or GSTA1 or GSTA2
   Evidence: PMID 9755286

42. MAR01374
   15-deoxy-delta-12,14-PGJ2 + H2O ⇌ delta-12-prostaglandin J2  (cytosol)

43. MAR01373
   delta-12-prostaglandin J2 ⇌ prostaglandin J2  (cytosol)

44. MAR01332
   H2O + prostaglandin J2 → prostaglandin D2  (cytosol)
   Evidence: PMID 9755286, 10200320, 10200320, 11786541, 8521498, 8521498, 11786541 Closed in the default model.

45. MAR01367, EC 1.1.1.188, 2.5.1.18
   GSH + prostaglandin J2 ⇌ S-(PGJ2)-glutathione  (cytosol)
   Genes: MGST1 or GSTO2 or GSTP1 or MGST2 or GSTT2 or GSTZ1 or GSTT2B or GSTM1 or GSTM5 or GSTM3 or MGST3 or PTGES or GSTO1 or HPGDS or GSTM4 or GSTA4 or GSTA3 or GSTA5 or AKR1C3 or GSTK1 or GSTM2 or GSTA1 or GSTA2
   Evidence: PMID 9755286, 9755286

46. MAR01379, EC 2.5.1.18
   delta-12-prostaglandin J2 + GSH ⇌ S-(9-deoxy-delta9,12-PGD2)-glutathione  (cytosol)
   Genes: MGST1 or GSTO2 or GSTP1 or MGST2 or GSTT2 or GSTZ1 or GSTT2B or GSTM1 or GSTM5 or GSTM3 or MGST3 or PTGES or GSTO1 or HPGDS or GSTM4 or GSTA4 or GSTA3 or GSTA5 or GSTK1 or GSTM2 or GSTA1 or GSTA2
   Evidence: PMID 9755286

47. MAR01382, EC 1.1.1.188
   H+ + NADPH + S-(9-deoxy-delta9,12-PGD2)-glutathione ⇌ NADP+ + S-(11-OH-9-deoxy-delta9,12-PGD2)-glutathione  (cytosol)
   Genes: AKR1C3
   Evidence: PMID 9755286

48. MAR01375
   15-deoxy-prostaglandin J2 + H2O → prostaglandin J2  (cytosol)
   Evidence: PMID 10200320, 8521498, 11786541 Closed in the default model.

49. MAR01376
   15-deoxy-prostaglandin J2 + H2O → delta-12-prostaglandin J2  (cytosol)
   Evidence: PMID 11786541, 8521498, 11786541, 8521498 Closed in the default model.

50. MAR01384, EC 2.5.1.18
   9-deoxy-delta12-PGD2 + GSH ⇌ S-(9-deoxy-delta12-PGD2)-glutathione  (cytosol)
   Genes: MGST1 or GSTO2 or GSTP1 or MGST2 or GSTT2 or GSTZ1 or GSTT2B or GSTM1 or GSTM5 or GSTM3 or MGST3 or PTGES or GSTO1 or HPGDS or GSTM4 or GSTA4 or GSTA3 or GSTA5 or GSTK1 or GSTM2 or GSTA1 or GSTA2
   Evidence: PMID 9755286

51. MAR01387, EC 1.1.1.188
   H+ + NADPH + S-(9-deoxy-delta12-PGD2)-glutathione ⇌ NADP+ + S-(11-hydroxy-9-deoxy-delta12-PGD2)-glutathione  (cytosol)
   Genes: AKR1C3
   Evidence: PMID 9755286

52. MAR01388, EC 1.13.11.33
   dihomo-gamma-linolenate + O2 → 15-HpETrE  (cytosol)
   Genes: ALOX15 or ALOX15B

53. MAR01389
   15(S)-HETrE + H2O ⇌ 15-HpETrE + 2 H+  (cytosol)
   Evidence: PMID 10617998, 1329675

54. MAR01390, EC 1.14.99.1
   dihomo-gamma-linolenate + 2 O2 → prostaglandin G1  (cytosol)
   Genes: PTGS2 or PTGS1
   Evidence: PMID 9115911, 9732298 Closed in the default model.

55. MAR01391, EC 1.14.99.1
   dihomo-gamma-linolenate + 2 O2 → prostaglandin G1  (endoplasmic reticulum)
   Genes: PTGS2 or PTGS1
   Evidence: PMID 9115911, 9732298

56. MAR01393, EC 1.14.99.1
   2 H+ + prostaglandin G1 ⇌ H2O + prostaglandin H1  (endoplasmic reticulum)
   Genes: PTGS2 or PTGS1

57. MAR01395, EC 4.2.1.-
   H2O + prostaglandin A1 → prostaglandin E1  (cytosol)
   Genes: RPP14 or SCARF2
   Evidence: PMID 234423 Closed in the default model.

58. MAR01394, EC 5.3.99.3
   prostaglandin E1 → prostaglandin H1  (cytosol)
   Genes: PTGES3 or PTGES2 or PTGES
   Evidence: PMID 9732298, 9115911 Closed in the default model.

59. MAR01398, EC 2.5.1.18
   GSH + prostaglandin A1 ⇌ S-(PGA1)-glutathione  (cytosol)
   Genes: MGST1 or GSTO2 or GSTP1 or MGST2 or GSTT2 or GSTZ1 or GSTT2B or GSTM1 or GSTM5 or GSTM3 or MGST3 or PTGES or GSTO1 or HPGDS or GSTM4 or GSTA4 or GSTA3 or GSTA5 or GSTK1 or GSTM2 or GSTA1 or GSTA2
   Evidence: PMID 9755286

60. MAR01401, EC 5.3.3.9
   prostaglandin A1 → prostaglandin C1  (cytosol)
   Evidence: PMID 234423 Closed in the default model.

61. MAR01402, EC 5.3.3.9
   prostaglandin B1 → prostaglandin C1  (cytosol)
   Evidence: PMID 234423 Closed in the default model.

Subsystem: Prostaglandin biosynthesis